GCA_002925905.1 (dienerlab/2026_strain_course): L-cysteine biosynthesis III (from L-homocysteine)
Organism: an organism or community that the file does not name
10 reactions and 9 genes.

1. L-Serine hydro-lyase (adding homocysteine) (rxn00953_c0), EC 4.2.1.22
   L-Serine + Homocysteine <-> H2O + Cystathionine  (cytosol)
   Genes: PRDB01000004_1_51

2. L-cystathionine cysteine-lyase (deaminating; 2-oxobutanoate-forming) (rxn00742_c0), EC 4.4.1.1, 4.4.1.28
   H2O + Cystathionine -> NH3 + 2-Oxobutyrate + L-Cysteine  (cytosol)
   Genes: PRDB01000001_1_353 or PRDB01000001_1_527 or PRDB01000001_1_818 or PRDB01000003_1_31 or PRDB01000004_1_52 or PRDB01000006_1_88 or PRDB01000010_1_104 or PRDB01000014_1_173

3. L-Cysteine hydrogen-sulfide-lyase (deaminating; pyruvate-forming) (rxn00566_c0), EC 4.4.1.13
   H2O + L-Cysteine -> H+ + NH3 + Pyruvate + H2S  (cytosol)
   Genes: PRDB01000001_1_353 or PRDB01000001_1_527 or PRDB01000001_1_818 or PRDB01000003_1_31 or PRDB01000004_1_52 or PRDB01000006_1_88 or PRDB01000010_1_104 or PRDB01000014_1_173

4. L-Cystine L-Cysteine-lyase (deaminating) (rxn01735_c0), EC 4.4.1.13
   H2O + L-Cystine <-> NH3 + Pyruvate + Thiocysteine  (cytosol)
   Genes: PRDB01000001_1_353 or PRDB01000001_1_527 or PRDB01000001_1_818 or PRDB01000003_1_31 or PRDB01000004_1_52 or PRDB01000006_1_88 or PRDB01000010_1_104 or PRDB01000014_1_173

5. L-serine hydro-lyase (adding hydrogen sulfide, L-cysteine-forming) (rxn05909_c0), EC 4.2.1.22
   H+ + L-Serine + H2S <-> H2O + L-Cysteine  (cytosol)
   Genes: PRDB01000004_1_51

6. Selenomethionine methanethiol-lyase (deaminating) (rxn03263_c0), EC 4.4.1.1, 4.4.1.28
   H2O + Selenomethionine <-> NH3 + 2-Oxobutyrate + Methaneselenol  (cytosol)
   Genes: PRDB01000001_1_353 or PRDB01000001_1_527 or PRDB01000001_1_818 or PRDB01000003_1_31 or PRDB01000004_1_52 or PRDB01000006_1_88 or PRDB01000010_1_104 or PRDB01000014_1_173

7. Selenocystathionine Lysteine-lyase (deaminating) (rxn03374_c0), EC 4.4.1.1, 4.4.1.28
   H2O + Selenocystathionine <-> NH3 + 2-Oxobutyrate + Selenocysteine  (cytosol)
   Genes: PRDB01000001_1_353 or PRDB01000001_1_527 or PRDB01000001_1_818 or PRDB01000003_1_31 or PRDB01000004_1_52 or PRDB01000006_1_88 or PRDB01000010_1_104 or PRDB01000014_1_173

8. L-Serine hydro-lyase (adding homocysteine) (rxn03380_c0), EC 4.2.1.22
   L-Serine + Selenohomocysteine <-> H2O + Selenocystathionine  (cytosol)
   Genes: PRDB01000004_1_51

9. 2-Aminobut-2-enoate aminohydrolase (spontaneous) (rxn14167_c0), EC 4.4.1.1, 4.4.1.28
   H2O + 2-Aminobut-2-enoate -> NH3 + 2-Oxobutyrate  (cytosol)
   Genes: PRDB01000001_1_353 or PRDB01000001_1_527 or PRDB01000001_1_818 or PRDB01000003_1_31 or PRDB01000004_1_52 or PRDB01000006_1_88 or PRDB01000010_1_104 or PRDB01000014_1_173

10. L-serine hydro-lyase (adding homocysteine; L-cystathionine-forming) (rxn15167_c0), EC 4.2.1.22
   L-Serine + Homocysteine <-> H2O + (2R)-2-azaniumyl-4-{[(2R)-2-azaniumyl-2-carboxylatoethyl]sulfanyl}butanoate  (cytosol)
   Genes: PRDB01000004_1_51